One subsystem of Gut microbiome atlas model msp_0385, a genome-scale metabolic model of [Ruminococcaceae] bacterium D16 / Clostridiales bacterium Choco116 (metagenomic species pangenome msp_0385): 9 reactions.
The model file names no subsystems; reactions are grouped by the subsystem or pathway that their identifiers have in BiGG, VMH, KEGG or MetaCyc, so a group may be only a fragment of its pathway.

1. L-Asparagine hydro-lyase, EC 4.2.1.65
   L-Asparagine => H2O + L-3-Cyanoalanine  (cytosol)

2. 3-Cyano-L-alanine aminohydrolase, EC 3.5.5.4
   2 H2O + L-3-Cyanoalanine <=> NH3 + L-Aspartate  (cytosol)

3. (5-Glutamyl)-peptide:amino-acid 5-glutamyltransferase, EC 2.3.2.2
   L-Glutamate + L-3-Cyanoalanine <=> H2O + gamma-Glutamyl-beta-cyanoalanine  (cytosol)

4. gamma-Amino-gamma-cyanobutanoate aminohydrolase, EC 3.5.5.1
   NH3 + L-Glutamate => 2 H2O + H+ + 4-Amino-4-cyanobutanoic acid  (cytosol)

5. amygdalin beta-glucosidase, EC 3.2.1.117
   H2O + (R)-Amygdalin => D-Glucose + (R)-Prunasin  (cytosol)

6. (R)-Prunasin beta-D-glucohydrolase, EC 3.2.1.118
   H2O + (R)-Prunasin => D-Glucose + Mandelonitrile  (cytosol)

7. alpha-Aminopropiononitrile aminohydrolase, EC 3.5.5.1
   NH3 + Alanine => 2 H2O + H+ + alpha-Aminopropiononitrile  (cytosol)

8. nitrilase, EC 3.5.5.1
   NH3 + L-Alanine => 2 H2O + H+ + alpha-Aminopropiononitrile  (cytosol)

9. gamma-Glutamyl-beta-aminopropiononitrile amidohydrolase, EC 2.3.2.2
   L-Glutamate + 3-Aminopropiononitrile <=> H2O + gamma-Glutamyl-3-aminopropiononitrile  (cytosol)

Subsystem: Cyanoamino acid metabolism